Cofactor and Prosthetic Group Biosynthesis in Escherichia coli str. K-12 substr. MG1655 (part 2 of 2)
Subsystem of iML1515_predicted_GECKO (SchubertP/DeleteriousGenes), a genome-scale metabolic model of Escherichia coli str. K-12 substr. MG1655. It holds 269 reactions and 175 genes.

- 4 H+ + IscU with bound [2Fe-2S] cluster + 0.248306 Iron-binding protein IscA → [2Fe-2S] iron-sulfur cluster + IscU scaffold protein in the cytosol. ISC [2Fe-2S] Transfer, encoded by iscA.
- [2Fe-1S] desulfurated iron-sulfur cluster + IscS with bound sulfur + IscU scaffold protein + 0.720921 Cysteine desulfurase IscS → 4 H+ + IscS sulfur acceptor protein + IscU with bound [2Fe-2S] cluster in the cytosol. ISC [2Fe-2S] regeneration, encoded by iscS.
- FADH2 + 2 Fe2+ + 2 IscS with bound sulfur + IscU with bound [2Fe-2S] cluster + 0.720921 Cysteine desulfurase IscS → FAD + 6 H+ + 2 IscS sulfur acceptor protein + IscU with two bound [2Fe-2S] clusters in the cytosol. ISC [2Fe-2S] Synthesis II, encoded by iscS.
- FADH2 + 2 H+ + IscU with two bound [2Fe-2S] clusters → FAD + IscU with bound [4Fe-4S] cluster in the cytosol. ISC [4Fe-4S] Reduction, no gene assigned.
- 4 H+ + IscU with bound [4Fe-4S] cluster + 0.248306 Iron-binding protein IscA → [4Fe-4S] iron-sulfur cluster + IscU scaffold protein in the cytosol. ISC [4Fe-4S] Transfer, encoded by iscA.
- 2 [4Fe-4S] iron-sulfur cluster + Hydrogen peroxide + 2 H+ → 2 [3Fe-4S] damaged iron-sulfur cluster + 2 Iron (Fe3+) + 2 H2O in the cytosol. Iron-sulfur cluster damage (peroxide, spontaneous), no gene assigned.
- [3Fe-4S] damaged iron-sulfur cluster + Fe2+ + 0.446802 Iron-sulfur cluster repair protein YtfE → [4Fe-4S] iron-sulfur cluster in the cytosol. Iron-sulfur cluster repair, encoded by ytfE.
- 2 [4Fe-4S] iron-sulfur cluster + 2 H+ + 2 Nitric oxide → 2 [3Fe-4S] damaged iron-sulfur cluster + 2 Iron (Fe3+) + H2O + Nitrous oxide in the cytosol. Iron-sulfur cluster damage (nitrous oxide, spontaneous), no gene assigned.
- FADH2 + 2 Iron (Fe3+) + 0.594261 NAD(P)H-flavin reductase → FAD + 2 Fe2+ + 2 H+ in the cytosol. Fe(III) reduction, encoded by fre.
- L-Cysteine + SufSE sulfur acceptor complex + 1.33832 Cysteine desulfurase → L-Alanine + SufSE with bound sulfur in the cytosol. SUF Cysteine desulfuration, encoded by sufS.
- S-Adenosyl-L-methionine + NADPH + L-Tyrosine + 11.1078 Thiazole synthase → P-Cresol + 5'-Deoxyadenosine + Dehydroglycine + H+ + L-Methionine + NADP+ in the cytosol. Tyrosine lyase (EC 4.1.99.19), encoded by thiG.
- S-Adenosyl-L-methionine + Prephenate + 112.805 Carboxy-S-adenosyl-L-methionine synthase → Carboxy-S-adenosyl-L-methionine + H2O + Phenylpyruvate in the cytosol. Carboxy-S-adenosyl-L-methionine synthase, encoded by cmoA.
- ATP + CO2 + 7,8-Diaminononanoate + 0.932182 ATP-dependent dethiobiotin synthetase BioD 1 → ADP + Dethiobiotin + 3 H+ + Phosphate in the cytosol. Dethiobiotin synthase (EC 6.3.3.3), encoded by bioD.
- IscS with bound sulfur + MoaD Protein with bound AMP + NADH + 0.14965 Molybdopterin synthase sulfur carrier subunit + 1.54093 Cysteine desulfurase IscS → AMP + IscS sulfur acceptor protein + MoaD Protein with thiocarboxylate + NAD+ in the cytosol. MoaD sulfuration (nadh, assumed), encoded by moaD and iscS.
- Cyclic pyranopterin monophosphate + Copper + 2 MoaD Protein with thiocarboxylate + 0.0549296 Molybdopterin synthase sulfur carrier subunit + 0.106504 Molybdopterin synthase catalytic subunit → 5 H+ + 2 MoaD Protein with carboxylate + Molybdopterin in the cytosol. Molybdopterin synthase, encoded by moaD and moaE.
- ATP + H+ + MoaD Protein with carboxylate + 0.262943 Molybdopterin-synthase adenylyltransferase → MoaD Protein with bound AMP + Diphosphate in the cytosol. Molybdopterin synthase sulfurylase, encoded by moeB.
- ATP + H+ + Molybdopterin + 6.89474 Molybdopterin adenylyltransferase → Adenylated molybdopterin + Diphosphate in the cytosol. Molybdopterin adenylyltransferase (EC 2.7.7.75), encoded by mog.
- Molybdenum cofactor + Adenylated molybdopterin + 0.636112 Molybdopterin molybdenumtransferase → AMP + Bis-molybdenum cofactor + Copper in the cytosol. Bis-molybdenum cofactor synthase, encoded by moeA.
- Bis-molybdenum cofactor + GTP + H+ + 1.552 Molybdopterin-guanine dinucleotide biosynthesis adapter protein + 0.867374 Molybdenum cofactor guanylyltransferase → Bis-molybdopterin mono-guanine dinucleotide + Diphosphate in the cytosol. Bis-molybdopterin guanine dinucleotide synthase (single GDP) (iso1), encoded by mobB and mobA.
- Bis-molybdopterin mono-guanine dinucleotide + GTP + H+ + 1.552 Molybdopterin-guanine dinucleotide biosynthesis adapter protein + 0.867374 Molybdenum cofactor guanylyltransferase → Bis-molybdopterin guanine dinucleotide + Diphosphate in the cytosol. Bis-molybdopterin guanine dinucleotide synthase (iso1), encoded by mobB and mobA.
- Bis-molybdopterin mono-guanine dinucleotide + GTP + H+ + 0.583367 Molybdenum cofactor guanylyltransferase → Bis-molybdopterin guanine dinucleotide + Diphosphate in the cytosol. Bis-molybdopterin guanine dinucleotide synthase (iso2), encoded by mobA.
- Bis-molybdenum cofactor + GTP + H+ + 0.583367 Molybdenum cofactor guanylyltransferase → Bis-molybdopterin mono-guanine dinucleotide + Diphosphate in the cytosol. Bis-molybdopterin guanine dinucleotide synthase (single GDP) (iso2), encoded by mobA.
- Adenylated molybdopterin + Tungsten binding cofactor + 0.636112 Molybdopterin molybdenumtransferase → AMP + Tungsten bispterin cofactor + Copper in the cytosol. Tungsten bispterin cofactor synthase, encoded by moeA.
- Tungsten bispterin cofactor + GTP + H+ + 1.552 Molybdopterin-guanine dinucleotide biosynthesis adapter protein + 0.867374 Molybdenum cofactor guanylyltransferase → Tungsten bispterin cofactor mono-guanine dinucleotide + Diphosphate in the cytosol. Tungsten bispterin guanine dinucleotide synthase (single GDP) (iso1), encoded by mobB and mobA.
- Tungsten bispterin cofactor mono-guanine dinucleotide + GTP + H+ + 1.552 Molybdopterin-guanine dinucleotide biosynthesis adapter protein + 0.867374 Molybdenum cofactor guanylyltransferase → Tungsten bispterin cofactor guanine dinucleotide + Diphosphate in the cytosol. Tungsten bispterin guanine dinucleotide synthase (iso1), encoded by mobB and mobA.
- Tungsten bispterin cofactor mono-guanine dinucleotide + GTP + H+ + 0.583367 Molybdenum cofactor guanylyltransferase → Tungsten bispterin cofactor guanine dinucleotide + Diphosphate in the cytosol. Tungsten bispterin guanine dinucleotide synthase (iso2), encoded by mobA.
- Tungsten bispterin cofactor + GTP + H+ + 0.583367 Molybdenum cofactor guanylyltransferase → Tungsten bispterin cofactor mono-guanine dinucleotide + Diphosphate in the cytosol. Tungsten bispterin guanine dinucleotide synthase (single GDP) (iso2), encoded by mobA.
- 2 H+ + Adenylated molybdopterin + Tungstate + 0.636112 Molybdopterin molybdenumtransferase → AMP + Copper + H2O + Tungsten binding cofactor in the cytosol. Tungsten pterin cofactor synthase, encoded by moeA.
- 2 H+ + Molybdate + Adenylated molybdopterin + 0.636112 Molybdopterin molybdenumtransferase → AMP + Copper + H2O + Molybdenum cofactor in the cytosol. Molybdenum cofactor synthase, encoded by moeA.
- CTP + H+ + Molybdenum cofactor + 2.00851 Molybdenum cofactor cytidylyltransferase → Molybdopterin cytosine dinucleotide + Diphosphate in the cytosol. Molybdopterin cytidine dinucleotide synthase, encoded by mocA.
- GTP + H+ + Molybdenum cofactor + 1.552 Molybdopterin-guanine dinucleotide biosynthesis adapter protein + 0.867374 Molybdenum cofactor guanylyltransferase → Molybdopterin guanine dinucleotide + Diphosphate in the cytosol. Molybdopterin guanine dinucleotide synthase (iso1), encoded by mobB and mobA.
- GTP + H+ + Molybdenum cofactor + 0.583367 Molybdenum cofactor guanylyltransferase → Molybdopterin guanine dinucleotide + Diphosphate in the cytosol. Molybdopterin guanine dinucleotide synthase (iso2), encoded by mobA.
- D-Alanine + Pyridoxal 5'-phosphate + 0.38849 Low specificity L-threonine aldolase → Pyridoxamine 5'-phosphate + Pyruvate in the cytosol. D-alanine transaminase (iso1), encoded by ltaE.
- D-Alanine + Pyridoxal 5'-phosphate + 0.597196 Serine hydroxymethyltransferase → Pyridoxamine 5'-phosphate + Pyruvate in the cytosol. D-alanine transaminase (iso2), encoded by glyA.
- H2O + Pyridoxal 5'-phosphate + 1.07251 HMP-PP phosphatase → Phosphate + Pyridoxal in the cytosol. Pyridoxal 5-phosphate phosphatase (iso1) (EC 3.1.3.74), encoded by cof.
- ATP + Pyridoxal + 1.55439 Pyridoxal kinase PdxY → ADP + H+ + Pyridoxal 5'-phosphate in the cytosol. Pyridoxal kinase (iso1) (EC 2.7.1.35), encoded by pdxY.
- H2O + Pyridoxal 5'-phosphate + 0.787936 Ribonucleotide monophosphatase NagD → Phosphate + Pyridoxal in the cytosol. Pyridoxal 5-phosphate phosphatase (iso2) (EC 3.1.3.74), encoded by umpH.
- ATP + Pyridoxal + 1.82435 Pyridoxine/pyridoxal/pyridoxamine kinase → ADP + H+ + Pyridoxal 5'-phosphate in the cytosol. Pyridoxal kinase (iso2) (EC 2.7.1.35), encoded by pdxK.
- H2O + Pyridoxal 5'-phosphate + 0.401907 Pyridoxal phosphate phosphatase YbhA → Phosphate + Pyridoxal in the cytosol. Pyridoxal 5-phosphate phosphatase (iso3) (EC 3.1.3.74), encoded by ybhA.
- H2O + Pyridoxal 5'-phosphate + 0.378598 Pyridoxal phosphate phosphatase YigL → Phosphate + Pyridoxal in the cytosol. Pyridoxal 5-phosphate phosphatase (iso4) (EC 3.1.3.74), encoded by yigL.
- NAD+ + Pyridoxine 5'-phosphate → H+ + NADH + Pyridoxal 5'-phosphate in the cytosol. Pyridoxine 5'-phosphate oxidase (anaerboic, no gene assigned.
- 3-Methyl-2-oxobutanoate + H2O + 5,10-Methylenetetrahydrofolate + 0.553529 3-methyl-2-oxobutanoate hydroxymethyltransferase → 2-Dehydropantoate + 5,6,7,8-Tetrahydrofolate in the cytosol. 3-methyl-2-oxobutanoate hydroxymethyltransferase (EC 2.1.2.11), encoded by panB.
- 2-Dehydropantoate + H+ + NADPH + 1.7266 2-dehydropantoate 2-reductase → NADP+ + (R)-Pantoate in the cytosol. 2-dehydropantoate 2-reductase (iso1) (EC 1.1.1.169), encoded by panE.
- 2-Dehydropantoate + H+ + NADPH + 4.84364 Ketol-acid reductoisomerase → NADP+ + (R)-Pantoate in the cytosol. 2-dehydropantoate 2-reductase (iso2) (EC 1.1.1.169), encoded by ilvC.
- NADP+ + 5,6,7,8-Tetrahydrofolate + 0.659507 Dihydrofolate reductase → 7,8-Dihydrofolate + H+ + NADPH in the cytosol. Dihydrofolate reductase (rev) (EC 1.5.1.3), encoded by folA.
- 7,8-Dihydrofolate + H+ + NADPH + 0.659507 Dihydrofolate reductase → NADP+ + 5,6,7,8-Tetrahydrofolate in the cytosol. Dihydrofolate reductase (EC 1.5.1.3), encoded by folA.
- ATP + Thiamin + 1.1134 Thiamine kinase → ADP + H+ + Thiamin monophosphate in the cytosol. Thiamine kinase (EC 2.7.1.89), encoded by thiK.
- D-biotin d-sulfoxide + H+ + NADPH + 2.91349 Biotin sulfoxide reductase → Biotin + H2O + NADP+ in the cytosol. Biotin sulfoxide reductase (EC 1.-.-.-), encoded by bisC.
- D-biotin d-sulfoxide + H+ + NADH + 2.91349 Biotin sulfoxide reductase → Biotin + H2O + NAD+ in the cytosol. Biotin sulfoxide reductase, encoded by bisC.
- GTP + H2O + 16.8068 GTP cyclohydrolase 1 → 2-Amino-4-hydroxy-6-(erythro-1,2,3-trihydroxypropyl)dihydropteridine triphosphate + Formate + H+ in the cytosol. GTP cyclohydrolase I (EC 3.5.4.16), encoded by folE.
- 2-Amino-4-hydroxy-6-(erythro-1,2,3-trihydroxypropyl)dihydropteridine triphosphate + 0.47459 Dihydroneopterin triphosphate 2'-epimerase → Dihydromonapterin-triphosphate in the cytosol. Dihydroneopterin triphosphate 2'-epimerase (EC 5.1.99.), encoded by folX.
- Dihydromonapterin-triphosphate + 0.47459 Dihydroneopterin triphosphate 2'-epimerase → 2-Amino-4-hydroxy-6-(erythro-1,2,3-trihydroxypropyl)dihydropteridine triphosphate in the cytosol. Dihydroneopterin triphosphate 2'-epimerase (rev) (EC 5.1.99.), encoded by folX.
- 2-Amino-4-hydroxy-6-(erythro-1,2,3-trihydroxypropyl)dihydropteridine triphosphate + H2O + 0.995844 6-carboxy-5,6,7,8-tetrahydropterin synthase → Acetaldehyde + 6-carboxy-5,6,7,8-tetrahydropterin + H+ + Inorganic triphosphate in the cytosol. 6-carboxy-5,6,7,8-tetrahydropterin synthase (EC 4.1.2.50), encoded by queD.
- 6-carboxy-5,6,7,8-tetrahydropterin + H+ → 7-deaza-7-carboxyguanine + Ammonium in the cytosol. 7-deaza-7-carboxyguanine synthase (EC 4.3.99.3), no gene assigned.
- ATP + 7-deaza-7-carboxyguanine + Ammonium + 2.3911 7-cyano-7-deazaguanine synthase → ADP + H2O + H+ + Phosphate + 7-cyano-7-carbaguanine in the cytosol. 7-cyano-7-carbaguanine synthase (EC 6.3.4.20), encoded by queC.
- 3 H+ + 2 NADPH + 7-cyano-7-carbaguanine + 22.0571 NADPH-dependent 7-cyano-7-deazaguanine reductase → 2 NADP+ + 7-aminomethyl-7-deazaguanine in the cytosol. 7-cyano-7-deazaguanine reductase (EC 1.7.1.13), encoded by queF.
- 2-Amino-4-hydroxy-6-(erythro-1,2,3-trihydroxypropyl)dihydropteridine triphosphate + H2O + 0.754602 8-oxo-dGTP diphosphatase → Dihydroneopterin monophosphate + H+ + Diphosphate in the cytosol. Dihydroneopterin triphosphate pyrophosphatase (iso1) (EC 3.6.1.67), encoded by mutT.
- Dihydroneopterin monophosphate + H2O → Dihydroneopterin + Phosphate in the cytosol. Dihydroneopterin monophosphate dephosphorylase (EC 3.6.1.-), no gene assigned.
- Dihydroneopterin + 0.866505 Dihydroneopterin aldolase → Dihydromonapterin in the cytosol. Dihydroneopterin epimerase, encoded by folB.
- Dihydromonapterin + H+ + NADPH + 0.363127 Dihydromonapterin reductase → NADP+ + Tetrahydromonapterin in the cytosol. Dihydromonapterin reductase, encoded by folM.
- Dihydromonapterin + 0.866505 Dihydroneopterin aldolase → Dihydroneopterin in the cytosol. Dihydroneopterin epimerase (rev), encoded by folB.
- Dihydroneopterin + 0.770003 Dihydroneopterin aldolase → 6-hydroxymethyl dihydropterin + Glycolaldehyde in the cytosol. Dihydroneopterin aldolase reversible (EC 4.1.2.25), encoded by folB.
- 6-hydroxymethyl dihydropterin + ATP + 0.81578 2-amino-4-hydroxy-6-hydroxymethyldihydropteridine pyrophosphokinase → 6-hydroxymethyl-dihydropterin pyrophosphate + AMP + H+ in the cytosol. 6-hydroxymethyl-dihydropterin pyrophosphokinase (EC 2.7.6.3), encoded by folK.
- 4-Aminobenzoate + 6-hydroxymethyl-dihydropterin pyrophosphate + 2.47834 Dihydropteroate synthase → Dihydropteroate + Diphosphate in the cytosol. Dihydropteroate synthase (EC 2.5.1.15), encoded by folP.
- ATP + Dihydropteroate + L-Glutamate + 10.537 Dihydrofolate synthase/folylpolyglutamate synthase → ADP + 7,8-Dihydrofolate + H+ + Phosphate in the cytosol. Dihydrofolate synthase (EC 6.3.2.12, 6.3.2.17), encoded by folC.
- 6-hydroxymethyl dihydropterin + Glycolaldehyde + 0.770003 Dihydroneopterin aldolase → Dihydroneopterin in the cytosol. Dihydroneopterin aldolase reversible (rev) (EC 4.1.2.25), encoded by folB.
- 2-Amino-4-hydroxy-6-(erythro-1,2,3-trihydroxypropyl)dihydropteridine triphosphate + H2O + 0.692424 Dihydroneopterin triphosphate diphosphatase → Dihydroneopterin monophosphate + H+ + Diphosphate in the cytosol. Dihydroneopterin triphosphate pyrophosphatase (iso2) (EC 3.6.1.67), encoded by nudB.
- L-Aspartate + Ubiquinone-8 + 0.518589 L-aspartate oxidase → H+ + Iminoaspartate + Ubiquinol-8 in the cytosol. L-aspartate oxidase, encoded by nadB.
- Dihydroxyacetone phosphate + Iminoaspartate + 0.479814 Quinolinate synthase → 2 H2O + Phosphate + Quinolinate in the cytosol. Quinolinate synthase (EC 2.5.1.72), encoded by nadA.
- 2 H+ + 5-Phospho-alpha-D-ribose 1-diphosphate + Quinolinate + 7.06455 Nicotinate-nucleotide pyrophosphorylase → CO2 + Nicotinate D-ribonucleotide + Diphosphate in the cytosol. Nicotinate-nucleotide diphosphorylase (carboxylating) (EC 2.4.2.19), encoded by nadC.
- L-Aspartate + Fumarate + 0.49187 L-aspartate oxidase → H+ + Iminoaspartate + Succinate in the cytosol. L-aspartate oxidase (EC 1.5.99), encoded by nadB.
- L-Aspartate + Menaquinone 8 + 0.518589 L-aspartate oxidase → H+ + Iminoaspartate + Menaquinol 8 in the cytosol. L-aspartate oxidase, encoded by nadB.
- L-Aspartate + O2 + 0.872005 L-aspartate oxidase → Hydrogen peroxide + H+ + Iminoaspartate in the cytosol. L-aspartate oxidase (EC 1.4.3.16), encoded by nadB.
- 2,3-dihydroxybenzoylserine + H2O → 2,3-Dihydroxybenzoate + L-Serine in the cytosol. 2,3-dihydroxybenzoylserine hydrolase, no gene assigned.
- 2,3-Dihydroxybenzoate + ATP + H+ + 8.62486 Enterobactin synthase component E → (2,3-Dihydroxybenzoyl)adenylate + Diphosphate in the cytosol. 2,3-dihydroxybenzoate adenylate synthase (EC 2.7.7.58), encoded by entE.
- 3 (2,3-Dihydroxybenzoyl)adenylate + 3 L-seryl-AMP + 1.0795 Enterobactin synthase component D → 6 AMP + Enterochelin + 9 H+ in the cytosol. Enterochelin synthase, encoded by entD.
- 2,3-Dihydroxybenzoate + H+ + NADH + 0.27381 2,3-dihydro-2,3-dihydroxybenzoate dehydrogenase → 2,3-Dihydro-2,3-dihydroxybenzoate + NAD+ in the cytosol. 2,3-dihydro-2,3-dihydroxybenzoate dehydrogenase (rev) (EC 1.3.1.28), encoded by entA.
- 2,3-Dihydro-2,3-dihydroxybenzoate + NAD+ + 0.27381 2,3-dihydro-2,3-dihydroxybenzoate dehydrogenase → 2,3-Dihydroxybenzoate + H+ + NADH in the cytosol. 2,3-dihydro-2,3-dihydroxybenzoate dehydrogenase (EC 1.3.1.28), encoded by entA.
- ATP + H+ + L-Serine + 5.40597 Enterobactin synthase component F → Diphosphate + L-seryl-AMP in the cytosol. (L-seryl)adenylate synthase, encoded by entF.
- Diphosphate + L-seryl-AMP + 5.40597 Enterobactin synthase component F → ATP + H+ + L-Serine in the cytosol. (L-seryl)adenylate synthase (rev), encoded by entF.
- H2O + NADP+ → NAD+ + Phosphate in the cytosol. NADP phosphatase (EC 3.1.3.-, 3.1.3.1, 3.1.3.2), no gene assigned.
- 5-amino-1-(5-phospho-D-ribosyl)imidazole + H2O + NAD+ + 1.16489 Phosphomethylpyrimidine synthase → 4-Amino-2-methyl-5-phosphomethylpyrimidine + 2 Formate + 3 H+ + NADH in the cytosol. 4-amino-2-methyl-5-phosphomethylpyrimidine synthetase, encoded by thiC.
- 4-Amino-2-methyl-5-phosphomethylpyrimidine + ATP + 2.41422 Hydroxymethylpyrimidine/phosphomethylpyrimidine kinase → 2-Methyl-4-amino-5-hydroxymethylpyrimidine diphosphate + ADP in the cytosol. Phosphomethylpyrimidine kinase (EC 2.7.4.7), encoded by thiD.
- 2-Methyl-4-amino-5-hydroxymethylpyrimidine diphosphate + H2O + 1.42314 HMP-PP phosphatase → 4-Amino-2-methyl-5-phosphomethylpyrimidine + H+ + Phosphate in the cytosol. 2-Methyl-4-amino-5-hydroxymethylpyrimidine diphosphatase (iso1), encoded by cof.
- 2-Methyl-4-amino-5-hydroxymethylpyrimidine diphosphate + H2O + 3.6619 Phosphatase NudJ → 4-Amino-2-methyl-5-phosphomethylpyrimidine + H+ + Phosphate in the cytosol. 2-Methyl-4-amino-5-hydroxymethylpyrimidine diphosphatase (iso2), encoded by nudJ.
- FAD + H+ + NADPH + 1.91338 Sulfite reductase [NADPH] hemoprotein beta-component + 3.96262 Sulfite reductase [NADPH] flavoprotein alpha-component → FADH2 + NADP+ in the cytosol. FAD reductase (EC 1.5.1.30, 1.5.1.45), encoded by cysI and cysJ.
- Reduced glutathione + H2O + 0.401459 Glutathione hydrolase proenzyme → Cys Gly + L-Glutamate in the periplasm. Glutathione hydralase (periplasmic) (EC 3.4.19.13), encoded by ggt.
- GTP + H2O + 1.20849 GTP 3',8-cyclase + 3.39131 Cyclic pyranopterin monophosphate synthase → Cyclic pyranopterin monophosphate + Diphosphate in the cytosol. Cyclic pyranopterin monophosphate synthase (EC 4.1.99.18), encoded by moaA and moaC.
- H+ + Octanoyl-ACP (n-C8:0ACP) + 0.83733 Octanoyltransferase → Acyl carrier protein + Octanoate (protein bound) in the cytosol. Lipoyl(octanoyl) transferase, encoded by lipB.
- ATP + Lipoate + 0.761849 Lipoate-protein ligase A → Lipoyl-AMP + Diphosphate in the cytosol. Lipoate-ATP adenylate transferase (EC 2.7.7.63, 6.3.1.20), encoded by lplA.
- Lipoyl-AMP + 1.43275 Lipoate-protein ligase A → AMP + Lipoate (protein bound) in the cytosol. Lipoyl-adenylate protein ligase, encoded by lplA.
- FMN + H2O + 0.248998 Alkaline phosphatase → Phosphate + Riboflavin in the periplasm. Acid phosphatase (FMN), encoded by phoA.
- ATP + H+ + Octanoate (n-C8:0) + 1.43275 Lipoate-protein ligase A → AMP + Octanoate (protein bound) + Diphosphate in the cytosol. Octanoate non-lipoylated apo domain ligase, encoded by lplA.
- H2O + NAD+ + 7.03341 DNA ligase → AMP + 2 H+ + NMN in the cytosol. NAD diphosphatase (iso1) (EC 3.6.1.22, 3.6.1.9), encoded by ligA.
- H2O + NMN + 1.08459 Nicotinamide-nucleotide amidohydrolase PncC → Ammonium + Nicotinate D-ribonucleotide in the cytosol. Nicotinamide-nucleotide amidase (EC 3.5.1.42), encoded by pncC.
- H2O + NMN → H+ + Nicotinamide + Alpha-D-Ribose 5-phosphate in the cytosol. NMN nucleosidase (EC 3.2.2.14), no gene assigned.
- ATP + H+ + NMN + 6.16145 Nicotinate-nucleotide adenylyltransferase → NAD+ + Diphosphate in the cytosol. Nicotinamide-nucleotide adenylyltransferase (iso1) (EC 2.7.7.1, 2.7.7.18), encoded by nadD.
- ATP + H+ + NMN + 8.01149 Trifunctional NAD biosynthesis/regulator protein NadR [Includes: Transcriptional regulator NadR; Nicotinamide mononucleotide adenylyltransferase → NAD+ + Diphosphate in the cytosol. Nicotinamide-nucleotide adenylyltransferase (iso2) (EC 2.7.7.1, 2.7.7.18), encoded by nadR.
- H2O + NAD+ + 3.31842 NAD-capped RNA hydrolase NudC → AMP + 2 H+ + NMN in the cytosol. NAD diphosphatase (iso2) (EC 3.6.1.22, 3.6.1.9), encoded by nudC.
- 4-Amino-5-hydroxymethyl-2-methylpyrimidine + ATP + 2.41422 Hydroxymethylpyrimidine/phosphomethylpyrimidine kinase → 4-Amino-2-methyl-5-phosphomethylpyrimidine + ADP + H+ in the cytosol. Hydroxymethylpyrimidine kinase (ATP) (iso1) (EC 2.7.1.49), encoded by thiD.
- 4-Amino-5-hydroxymethyl-2-methylpyrimidine + ATP + 1.81116 Pyridoxine/pyridoxal/pyridoxamine kinase → 4-Amino-2-methyl-5-phosphomethylpyrimidine + ADP + H+ in the cytosol. Hydroxymethylpyrimidine kinase (ATP) (iso2) (EC 2.7.1.49), encoded by pdxK.
- Apoprotein + CoA + 3.05712 Holo-[acyl-carrier-protein] synthase → Acyl carrier protein + H+ + Adenosine 3',5'-bisphosphate in the cytosol. Acyl-carrier protein synthase (iso1) (EC 2.7.8.7), encoded by acpS.
- Apoprotein + CoA + 0.812265 4'-phosphopantetheinyl transferase AcpT → Acyl carrier protein + H+ + Adenosine 3',5'-bisphosphate in the cytosol. Acyl-carrier protein synthase (iso2) (EC 2.7.8.7), encoded by acpT.
- ATP + GDP + 2.83856 GTP pyrophosphokinase → AMP + H+ + Guanosine 3',5'-bis(diphosphate) in the cytosol. GDP diphosphokinase (iso1) (EC 2.7.6.5), encoded by relA.
- ATP + GDP + 3.56038 Bifunctional → AMP + H+ + Guanosine 3',5'-bis(diphosphate) in the cytosol. GDP diphosphokinase (iso2) (EC 2.7.6.5), encoded by spoT.
- Oxidized glutathione + H+ + NADPH + 0.353909 Glutathione reductase → 2 Reduced glutathione + NADP+ in the cytosol. Glutathione oxidoreductase (EC 1.8.1.7), encoded by gor.
- Formaldehyde + Reduced glutathione ⇌ Hydroxymethylglutathione in the cytosol. Formaldehyde glutathione ligase (spontaneous) (EC 4.4.1.22), no gene assigned.
- Hydroxymethylglutathione + NAD+ + 1.92192 S-(hydroxymethyl)glutathione dehydrogenase → S-Formylglutathione + H+ + NADH in the cytosol. Formaldehyde dehydrogenase (EC 1.1.1.284), encoded by frmA.
- S-Formylglutathione + H2O + 0.285813 S-formylglutathione hydrolase FrmB → Formate + Reduced glutathione + H+ in the cytosol. S-Formylglutathione hydralase (iso1) (EC 3.1.2.12), encoded by frmB.
- 2 Reduced glutathione + NADP+ + 0.353909 Glutathione reductase → Oxidized glutathione + H+ + NADPH in the cytosol. Glutathione oxidoreductase (rev) (EC 1.8.1.7), encoded by gor.
- S-Formylglutathione + H2O + 0.658885 S-formylglutathione hydrolase YeiG → Formate + Reduced glutathione + H+ in the cytosol. S-Formylglutathione hydralase (iso2) (EC 3.1.2.12), encoded by yeiG.
- S-Formylglutathione + H+ + NADH + 1.92192 S-(hydroxymethyl)glutathione dehydrogenase → Hydroxymethylglutathione + NAD+ in the cytosol. Formaldehyde dehydrogenase (rev) (EC 1.1.1.284), encoded by frmA.
- L-Glutamate + 2-Oxo-3-hydroxy-4-phosphobutanoate + 1.07588 Phosphoserine aminotransferase → 2-Oxoglutarate + O-Phospho-4-hydroxy-L-threonine in the cytosol. O-Phospho-4-hydroxy-L-threonine:2-oxoglutarate aminotransferase (EC 2.6.1.52), encoded by serC.
- 2-Oxoglutarate + H+ + Isochorismate + 49.8432 2-succinyl-5-enolpyruvyl-6-hydroxy-3-cyclohexene-1-carboxylate synthase → 2-succinyl-5-enolpyruvyl-6-hydroxy-3-cyclohexene-1-carboxylate + CO2 in the cytosol. 2-succinyl-5-enolpyruvyl-6-hydroxy-3-cyclohexene-1-carboxylate synthase (EC 2.2.1.9), encoded by menD.
- 2-succinyl-5-enolpyruvyl-6-hydroxy-3-cyclohexene-1-carboxylate + 0.223942 2-succinyl-6-hydroxy-2,4-cyclohexadiene-1-carboxylate synthase → 2-Succinyl-6-hydroxy-2,4-cyclohexadiene-1-carboxylate + Pyruvate in the cytosol. 2-succinyl-6-hydroxy-2,4-cyclohexadiene 1-carboxylate synthase (EC 4.2.99.20), encoded by menH.
- 2-Succinyl-6-hydroxy-2,4-cyclohexadiene-1-carboxylate + 0.288054 o-succinylbenzoate synthase → H2O + O-Succinylbenzoate in the cytosol. O-succinylbenzoate-CoA synthase (EC 4.2.1.113), encoded by menC.
- ATP + CoA + O-Succinylbenzoate + 0.621042 2-succinylbenzoate--CoA ligase → AMP + Diphosphate + O-Succinylbenzoyl-CoA in the cytosol. O-succinylbenzoate-CoA ligase (EC 6.2.1.26), encoded by menE.
- H+ + O-Succinylbenzoyl-CoA + 0.442471 1,4-dihydroxy-2-naphthoyl-CoA synthase → 1,4-dihydroxy-2-napthoyl-CoA + H2O in the cytosol. 1,4-dihydroxy-2-napthoyl-CoA synthase, encoded by menB.
- 1,4-dihydroxy-2-napthoyl-CoA + H2O + 0.926608 1,4-dihydroxy-2-naphthoyl-CoA hydrolase → CoA + 1,4-Dihydroxy-2-naphthoate + H+ in the cytosol. 1,4-dihydroxy-2-napthoyl-CoA thioesterase, encoded by menI.
- 2-Oxoglutarate + O-Phospho-4-hydroxy-L-threonine + 1.07588 Phosphoserine aminotransferase → L-Glutamate + 2-Oxo-3-hydroxy-4-phosphobutanoate in the cytosol. O-Phospho-4-hydroxy-L-threonine:2-oxoglutarate aminotransferase (rev) (EC 2.6.1.52), encoded by serC.
- ATP + L-Cysteine + L-Glutamate + 0.901467 Glutamate--cysteine ligase → ADP + Gamma-L-Glutamyl-L-cysteine + H+ + Phosphate in the cytosol. Gamma-glutamylcysteine synthetase (EC 6.3.2.2), encoded by gshA.
- ATP + Gamma-L-Glutamyl-L-cysteine + Glycine + 0.634331 Glutathione synthetase → ADP + Reduced glutathione + H+ + Phosphate in the cytosol. Glutathione synthetase (EC 6.3.2.3), encoded by gshB.
- 4-Aminobenzoate + L-Glutamate + 0.43734 p-aminobenzoyl-glutamate hydrolase subunit B + 0.390366 p-aminobenzoyl-glutamate hydrolase subunit A → 4-aminobenzoyl-glutamate + H2O in the cytosol. P-aminobenzoyl-glutamate hydrolase (rev), encoded by abgB and abgA.
- 4-aminobenzoyl-glutamate + H2O + 0.43734 p-aminobenzoyl-glutamate hydrolase subunit B + 0.390366 p-aminobenzoyl-glutamate hydrolase subunit A → 4-Aminobenzoate + L-Glutamate in the cytosol. P-aminobenzoyl-glutamate hydrolase, encoded by abgB and abgA.
- H+ + NADH + 2-Oxo-3-hydroxy-4-phosphobutanoate + 0.869709 Erythronate-4-phosphate dehydrogenase → 4-Phospho-D-erythronate + NAD+ in the cytosol. Erythronate 4-phosphate (4per) dehydrogenase (rev) (EC 1.1.1.290), encoded by pdxB.
- 4-Phospho-D-erythronate + NAD+ + 0.869709 Erythronate-4-phosphate dehydrogenase → H+ + NADH + 2-Oxo-3-hydroxy-4-phosphobutanoate in the cytosol. Erythronate 4-phosphate (4per) dehydrogenase (EC 1.1.1.290), encoded by pdxB.
- 4-Phospho-D-erythronate + 2 H+ + NADH + 0.288404 Glyceraldehyde-3-phosphate dehydrogenase A → D-Erythrose 4-phosphate + H2O + NAD+ in the cytosol. Erythrose 4-phosphate dehydrogenase (iso1) (rev) (EC 1.2.1.72), encoded by gapA.
- D-Erythrose 4-phosphate + H2O + NAD+ + 0.288404 Glyceraldehyde-3-phosphate dehydrogenase A → 4-Phospho-D-erythronate + 2 H+ + NADH in the cytosol. Erythrose 4-phosphate dehydrogenase (iso1) (EC 1.2.1.72), encoded by gapA.
- 4-Phospho-D-erythronate + 2 H+ + NADH + 0.364121 D-erythrose-4-phosphate dehydrogenase → D-Erythrose 4-phosphate + H2O + NAD+ in the cytosol. Erythrose 4-phosphate dehydrogenase (iso2) (rev) (EC 1.2.1.72), encoded by epd.
- D-Erythrose 4-phosphate + H2O + NAD+ + 0.364121 D-erythrose-4-phosphate dehydrogenase → 4-Phospho-D-erythronate + 2 H+ + NADH in the cytosol. Erythrose 4-phosphate dehydrogenase (iso2) (EC 1.2.1.72), encoded by epd.
- Chorismate + 20.1395 Isochorismate synthase MenF → Isochorismate in the cytosol. Isochorismate synthase (EC 5.4.4.2), encoded by menF.
- H2O + Isochorismate + 0.655017 Enterobactin synthase component B → 2,3-Dihydro-2,3-dihydroxybenzoate + Pyruvate in the cytosol. Isochorismatase (EC 3.3.2.1), encoded by entB.
- Isochorismate + 20.1395 Isochorismate synthase MenF → Chorismate in the cytosol. Isochorismate synthase (rev) (EC 5.4.4.2), encoded by menF.
- Chorismate + 10.3574 Isochorismate synthase EntC → Isochorismate in the cytosol. Isochorismate synthase (EC 5.4.4.2), encoded by entC.
- Chorismate + L-Glutamine + 0.777196 Aminodeoxychorismate synthase component 1 + 0.316734 Aminodeoxychorismate synthase component 2 → 4-amino-4-deoxychorismate + L-Glutamate in the cytosol. 4-amino-4-deoxychorismate synthase (EC 2.6.1.85), encoded by pabB and pabA.
- 4-amino-4-deoxychorismate + 2.06282 Aminodeoxychorismate lyase → 4-Aminobenzoate + H+ + Pyruvate in the cytosol. 4-aminobenzoate synthase (iso1) (EC 4.1.3.38), encoded by pabC.
- 4-amino-4-deoxychorismate + 1.89846 Chorismate pyruvate-lyase → 4-Aminobenzoate + H+ + Pyruvate in the cytosol. 4-aminobenzoate synthase (iso2) (EC 4.1.3.38), encoded by ubiC.
- Chorismate + 1.83769 Aminodeoxychorismate lyase → 4-Hydroxybenzoate + Pyruvate in the cytosol. Chorismate pyruvate lyase (iso1) (EC 4.1.3.40), encoded by pabC.
- Chorismate + 1.6883 Chorismate pyruvate-lyase → 4-Hydroxybenzoate + Pyruvate in the cytosol. Chorismate pyruvate lyase (iso2) (EC 4.1.3.40), encoded by ubiC.